A KEGG organism pathway
Organism: Ectobacillus sp. JY-23 (Prokaryotes > Bacteria > Bacilli > Ectobacillus) (part 3 of 7)
Projected from a reference pathway through KEGG orthologs, so not all of it need apply to this organism.

Reaction sequence 24
3. cis-Aconitate <=> Isocitrate. Reaction R01900 (acnA), as in step 2 of reaction sequence 2.
4. Isocitrate <=> Glyoxylate. Isocitrate <=> Succinate + Glyoxylate (R00479, EC 4.1.3.1). Catalysed by isocitrate/methylisocitrate lyase: aceA (MUG87_16815).
5. Acetyl-CoA + Glyoxylate <=> (S)-Malate. (S)-Malate + CoA <=> Acetyl-CoA + H2O + Glyoxylate (R00472, EC 2.3.3.9). Catalysed by malate synthase: aceB (MUG87_16810).
6. (S)-Malate <=> Oxaloacetate. Reaction R00342 (mdh), as in step 10 of reaction sequence 2.

Reaction sequence 25
1. L-Methionine <=> S-Adenosyl-L-methionine. Reaction R00177 (metK), as in step 1 of reaction sequence 9.
2. S-Adenosyl-L-methionine <=> S-Adenosyl-L-homocysteine (R10404, EC 2.1.1.-). Catalysed by putative AdoMet-dependent methyltransferase: MUG87_08365.
3. S-Adenosyl-L-homocysteine <=> S-Ribosyl-L-homocysteine. S-Adenosyl-L-homocysteine + H2O <=> S-Ribosyl-L-homocysteine + Adenine (R00194, EC 3.2.2.9). Catalysed by adenosylhomocysteine nucleosidase: mtnN, MUG87_11045, MUG87_11050, MUG87_17925.
4. S-Ribosyl-L-homocysteine <=> L-Homocysteine. S-Ribosyl-L-homocysteine <=> (S)-4,5-Dihydroxypentane-2,3-dione + L-Homocysteine (R01291, EC 4.4.1.21). Catalysed by S-ribosylhomocysteine lyase: MUG87_09945.
5. L-Homocysteine <=> L-Cystathionine. O-Acetyl-L-serine + L-Homocysteine <=> L-Cystathionine + Acetate (R10305, EC 2.5.1.134). Catalysed by cystathionine beta-synthase (O-acetyl-L-serine): MUG87_08355.
6. L-Cystathionine <=> L-Cysteine. L-Cystathionine + H2O <=> L-Cysteine + Ammonia + 2-Oxobutanoate (R01001, EC 4.4.1.1). Catalysed by cystathionine gamma-lyase / homocysteine desulfhydrase: MUG87_08350.

Reaction sequence 26
1. 3-Dehydroshikimate <=> 3,4-Dihydroxybenzoate. 3-Dehydroshikimate <=> 3,4-Dihydroxybenzoate + H2O (R01627, EC 4.2.1.118). Catalysed by 3-dehydroshikimate dehydratase: MUG87_15635.
2. 3,4-Dihydroxybenzoate <=> (3,4-Dihydroxybenzoyl)adenylate. ATP + 3,4-Dihydroxybenzoate <=> Diphosphate + (3,4-Dihydroxybenzoyl)adenylate (R12576, EC 6.2.1.62). Catalysed by 3,4-dihydroxybenzoate---[aryl-carrier protein] ligase: MUG87_15620.
3. (3,4-Dihydroxybenzoyl)adenylate <=> 3,4-Dihydroxybenzoyl-[aryl-carrier protein]. (3,4-Dihydroxybenzoyl)adenylate + Aryl-carrier protein <=> AMP + 3,4-Dihydroxybenzoyl-[aryl-carrier protein] (R12577, EC 6.2.1.62). Catalysed by 3,4-dihydroxybenzoate---[aryl-carrier protein] ligase: MUG87_15620.
4. New starting compound: Spermidine + Citrate <=> N-Citryl-spermidine. Spermidine + Citrate + ATP <=> N-Citryl-spermidine + AMP + Diphosphate (R12596, EC 6.3.2.-). Catalysed by spermidine-citrate ligase: MUG87_15610.
5. N-Citryl-spermidine <=> N8,N'8-Citryl-bis(spermidine). N-Citryl-spermidine + Spermidine + ATP <=> N8,N'8-Citryl-bis(spermidine) + AMP + Diphosphate (R12598, EC 6.3.2.-). Catalysed by 3,4-dihydroxybenzoyl-citryl-spermidine/N-citryl-spermidine--spermidine ligase: MUG87_15615.
6. N8,N'8-Citryl-bis(spermidine) <=> N1-(3,4-Dihydroxybenzoyl)-N8,N'8-citryl-bis(spermidine). N8,N'8-Citryl-bis(spermidine) + 3,4-Dihydroxybenzoyl-[aryl-carrier protein] <=> N1-(3,4-Dihydroxybenzoyl)-N8,N'8-citryl-bis(spermidine) + Aryl-carrier protein (R12600). Catalysed by petrobactin synthase: MUG87_15630.
7. From the product of step 4: N-Citryl-spermidine + 3,4-Dihydroxybenzoyl-[aryl-carrier protein] <=> N1-(3,4-Dihydroxybenzoyl)-N8-citryl spermidine. N-Citryl-spermidine + 3,4-Dihydroxybenzoyl-[aryl-carrier protein] <=> N1-(3,4-Dihydroxybenzoyl)-N8-citryl spermidine + Aryl-carrier protein (R12597). Catalysed by petrobactin synthase: MUG87_15630.
8. N1-(3,4-Dihydroxybenzoyl)-N8-citryl spermidine <=> N1-(3,4-Dihydroxybenzoyl)-N8,N'8-citryl-bis(spermidine). N1-(3,4-Dihydroxybenzoyl)-N8-citryl spermidine + Spermidine + ATP <=> N1-(3,4-Dihydroxybenzoyl)-N8,N'8-citryl-bis(spermidine) + AMP + Diphosphate (R12599, EC 6.3.2.-). Catalysed by 3,4-dihydroxybenzoyl-citryl-spermidine/N-citryl-spermidine--spermidine ligase: MUG87_15615.
9. N1-(3,4-Dihydroxybenzoyl)-N8,N'8-citryl-bis(spermidine) <=> Petrobactin. N1-(3,4-Dihydroxybenzoyl)-N8,N'8-citryl-bis(spermidine) + 3,4-Dihydroxybenzoyl-[aryl-carrier protein] <=> Petrobactin + Aryl-carrier protein (R12601). Catalysed by petrobactin synthase: MUG87_15630.

Reaction sequence 27
1. IMP <=> Xanthosine 5'-phosphate. IMP + NAD+ + H2O <=> Xanthosine 5'-phosphate + NADH + H+ (R01130, EC 1.1.1.205). Catalysed by IMP dehydrogenase: guaB (MUG87_12620).
2. Xanthosine 5'-phosphate <=> GMP. ATP + Xanthosine 5'-phosphate + Ammonia <=> AMP + Diphosphate + GMP (R01230, EC 6.3.5.2). Catalysed by GMP synthase (glutamine-hydrolysing): guaA (MUG87_13935). Alternatively: ATP + Xanthosine 5'-phosphate + L-Glutamine + H2O <=> AMP + Diphosphate + GMP + L-Glutamate (R01231, EC 6.3.5.2). Catalysed by GMP synthase (glutamine-hydrolysing): guaA.
3. GMP <=> GDP. ATP + GMP <=> ADP + GDP (R00332, EC 2.7.4.8). Catalysed by guanylate kinase: gmk (MUG87_06120).
4. GDP <=> GTP. ATP + GDP <=> ADP + GTP (R00330, EC 2.7.4.6). Catalysed by nucleoside-diphosphate kinase: ndk.

Reaction sequence 28
1. UMP <=> UDP. ATP + UMP <=> ADP + UDP (R00158, EC 2.7.4.22). Catalysed by uridylate kinase: pyrH (MUG87_04205), pyrH (MUG87_05865).
2. UDP <=> UTP. ATP + UDP <=> ADP + UTP (R00156, EC 2.7.4.6). Catalysed by nucleoside-diphosphate kinase: ndk.
3. UTP <=> CTP. ATP + UTP + Ammonia <=> ADP + Orthophosphate + CTP (R00571, EC 6.3.4.2). Catalysed by CTP synthase: MUG87_11845. Alternatively: ATP + UTP + L-Glutamine + H2O <=> ADP + Orthophosphate + CTP + L-Glutamate (R00573, EC 6.3.4.2). Catalysed by CTP synthase: MUG87_11845.
4. CTP <=> CDP. ATP + CDP <=> ADP + CTP (R00570, EC 2.7.4.6). Catalysed by nucleoside-diphosphate kinase: ndk.

Reaction sequence 29
1. L-Aspartate <=> Iminoaspartate. L-Aspartate + Oxygen <=> Iminoaspartate + Hydrogen peroxide (R00481, EC 1.4.3.16). Catalysed by L-aspartate oxidase: nadB (MUG87_08615).
2. Iminoaspartate <=> Quinolinate. Quinolinate + 2 H2O + Orthophosphate <=> Iminoaspartate + Glycerone phosphate (R04292, EC 2.5.1.72). Catalysed by quinolinate synthase: nadA (MUG87_08605).
3. Quinolinate <=> Nicotinate D-ribonucleotide. Nicotinate D-ribonucleotide + Diphosphate + CO2 <=> Quinolinate + 5-Phospho-alpha-D-ribose 1-diphosphate (R03348, EC 2.4.2.19). Catalysed by nicotinate-nucleotide pyrophosphorylase (carboxylating): nadC (MUG87_08610).
4. Nicotinate D-ribonucleotide <=> Deamino-NAD+. ATP + Nicotinate D-ribonucleotide <=> Diphosphate + Deamino-NAD+ (R03005, EC 2.7.7.18). Catalysed by nicotinate-nucleotide adenylyltransferase: MUG87_08210, nadD (MUG87_19370).
5. Deamino-NAD+ <=> NAD+. ATP + Deamino-NAD+ + Ammonia <=> AMP + Diphosphate + NAD+ (R00189, EC 6.3.1.5). Catalysed by NAD+ synthase: nadE (MUG87_13965).

Reaction sequence 30
1. L-Valine <=> 3-Methyl-2-oxobutanoic acid. Reaction R01214 (ilvE), as in step 5 of reaction sequence 5.
2. 3-Methyl-2-oxobutanoic acid <=> 2-Dehydropantoate. 5,10-Methylenetetrahydrofolate + 3-Methyl-2-oxobutanoic acid + H2O <=> Tetrahydrofolate + 2-Dehydropantoate (R01226, EC 2.1.2.11). Catalysed by 3-methyl-2-oxobutanoate hydroxymethyltransferase: panB (MUG87_04805).
3. 2-Dehydropantoate <=> (R)-Pantoate. (R)-Pantoate + NADP+ <=> 2-Dehydropantoate + NADPH + H+ (R02472, EC 1.1.1.169). Catalysed by 2-dehydropantoate 2-reductase: MUG87_06375.
4. New starting compound: L-Aspartate <=> beta-Alanine. L-Aspartate <=> beta-Alanine + CO2 (R00489, EC 4.1.1.11). Catalysed by aspartate 1-decarboxylase: panD (MUG87_04795).
5. (R)-Pantoate + beta-Alanine <=> Pantothenate. ATP + (R)-Pantoate + beta-Alanine <=> AMP + Diphosphate + Pantothenate (R02473, EC 6.3.2.1). Catalysed by pantoate--beta-alanine ligase: panC (MUG87_04800).

Reaction sequence 31
1. Pantothenate <=> D-4'-Phosphopantothenate. ATP + Pantothenate <=> ADP + D-4'-Phosphopantothenate (R03018, EC 2.7.1.33). Catalysed by type I pantothenate kinase: coaA (MUG87_05425); type III pantothenate kinase: MUG87_12935.
2. D-4'-Phosphopantothenate <=> (R)-4'-Phosphopantothenoyl-L-cysteine. CTP + D-4'-Phosphopantothenate + L-Cysteine <=> CMP + Diphosphate + (R)-4'-Phosphopantothenoyl-L-cysteine (R04231, EC 6.3.2.5). Catalysed by phosphopantothenoylcysteine decarboxylase / phosphopantothenate---cysteine ligase: coaBC (MUG87_06110).
3. (R)-4'-Phosphopantothenoyl-L-cysteine <=> Pantetheine 4'-phosphate. (R)-4'-Phosphopantothenoyl-L-cysteine <=> Pantetheine 4'-phosphate + CO2 (R03269, EC 4.1.1.36). Catalysed by phosphopantothenoylcysteine decarboxylase / phosphopantothenate---cysteine ligase: coaBC.
4. Pantetheine 4'-phosphate <=> Dephospho-CoA. ATP + Pantetheine 4'-phosphate <=> Diphosphate + Dephospho-CoA (R03035, EC 2.7.7.3). Catalysed by pantetheine-phosphate adenylyltransferase: coaD (MUG87_06425).
5. Dephospho-CoA <=> CoA. ATP + Dephospho-CoA <=> ADP + CoA (R00130, EC 2.7.1.24). Catalysed by dephospho-CoA kinase: coaE (MUG87_09330).

Reaction sequence 32
1. Pimeloyl-[acyl-carrier protein] <=> 8-Amino-7-oxononanoate. Pimeloyl-[acyl-carrier protein] + L-Alanine <=> 8-Amino-7-oxononanoate + Acyl-carrier protein + CO2 (R10124, EC 2.3.1.47). Catalysed by 8-amino-7-oxononanoate synthase: bioF (MUG87_07215).
2. New starting compound: Pimeloyl-CoA <=> 8-Amino-7-oxononanoate. Pimeloyl-CoA + L-Alanine <=> 8-Amino-7-oxononanoate + CoA + CO2 (R03210, EC 2.3.1.47). Catalysed by 8-amino-7-oxononanoate synthase: bioF.
3. 8-Amino-7-oxononanoate <=> 7,8-Diaminononanoate. S-Adenosyl-L-methionine + 8-Amino-7-oxononanoate <=> S-Adenosyl-4-methylthio-2-oxobutanoate + 7,8-Diaminononanoate (R03231, EC 2.6.1.62). Catalysed by adenosylmethionine---8-amino-7-oxononanoate aminotransferase: bioA (MUG87_07225).
4. 7,8-Diaminononanoate <=> Dethiobiotin. ATP + 7,8-Diaminononanoate + CO2 <=> ADP + Orthophosphate + Dethiobiotin (R03182, EC 6.3.3.3). Catalysed by dethiobiotin synthetase: bioD (MUG87_07220).
5. Dethiobiotin <=> Biotin. Dethiobiotin + Sulfur donor + 2 S-Adenosyl-L-methionine + 2 e- + 2 H+ <=> Biotin + 2 L-Methionine + 2 5'-Deoxyadenosine (R01078, EC 2.8.1.6). Catalysed by biotin synthase: bioB (MUG87_07200).

Reaction sequence 33
1. IMP <=> N6-(1,2-Dicarboxyethyl)-AMP. GTP + IMP + L-Aspartate <=> GDP + Orthophosphate + N6-(1,2-Dicarboxyethyl)-AMP (R01135, EC 6.3.4.4). Catalysed by adenylosuccinate synthase: MUG87_12450.
2. N6-(1,2-Dicarboxyethyl)-AMP <=> AMP. N6-(1,2-Dicarboxyethyl)-AMP <=> Fumarate + AMP (R01083, EC 4.3.2.2). Catalysed by adenylosuccinate lyase: purB.
3. AMP <=> ADP. ATP + AMP <=> 2 ADP (R00127, EC 2.7.4.3). Catalysed by adenylate kinase: MUG87_13330.
4. ADP <=> ATP. ATP + NDP <=> ADP + Nucleoside triphosphate (R00331, EC 2.7.4.6). Catalysed by nucleoside-diphosphate kinase: ndk.

Reaction sequence 34
1. L-Arginine <=> Agmatine. L-Arginine <=> Agmatine + CO2 (R00566, EC 4.1.1.19). Catalysed by arginine decarboxylase: MUG87_06595.
2. Agmatine <=> Putrescine. Agmatine + H2O <=> Putrescine + Urea (R01157, EC 3.5.3.11). Catalysed by agmatinase: speB (MUG87_11925).
3. New starting compound: S-Adenosyl-L-methionine <=> S-Adenosylmethioninamine. Reaction R00178 (speD), as in step 2 of reaction sequence 9.
4. S-Adenosylmethioninamine + Putrescine <=> Spermidine. Reaction R01920 (speE), as in step 3 of reaction sequence 9.

Reaction sequence 35 (genes listed for only part of it)
1. L-Histidine <=> Urocanate. L-Histidine <=> Urocanate + Ammonia (R01168, EC 4.3.1.3). Catalysed by histidine ammonia-lyase: hutH (MUG87_05395).
2. Urocanate <=> 4-Imidazolone-5-propanoate. 4-Imidazolone-5-propanoate <=> Urocanate + H2O (R02914, EC 4.2.1.49). Catalysed by urocanate hydratase: hutU (MUG87_05390).
3. 4-Imidazolone-5-propanoate <=> N-Formimino-L-glutamate. 4-Imidazolone-5-propanoate + H2O <=> N-Formimino-L-glutamate (R02288, EC 3.5.2.7). Catalysed by imidazolonepropionase: hutI (MUG87_05385).
4. N-Formimino-L-glutamate <=> N-Formyl-L-glutamate. Reaction R02286. No gene is listed for this step.
5. N-Formyl-L-glutamate <=> L-Glutamate. Reaction R00525. No gene is listed for this step.
Alternative to steps 4-5: N-Formimino-L-glutamate <=> L-Glutamate. N-Formimino-L-glutamate + H2O <=> L-Glutamate + Formamide (R02285, EC 3.5.3.8). Catalysed by formiminoglutamase: hutG (MUG87_05380).

Reaction sequence 36
1. Glycine + Lipoylprotein <=> [Protein]-S8-aminomethyldihydrolipoyllysine + CO2 (R03425, EC 1.4.4.2). Catalysed by glycine cleavage system P protein (glycine dehydrogenase) subunit 1: gcvPA (MUG87_07690); glycine cleavage system P protein (glycine dehydrogenase) subunit 2: gcvPB (MUG87_07685).
2. [Protein]-S8-aminomethyldihydrolipoyllysine + Tetrahydrofolate <=> Dihydrolipoylprotein + 5,10-Methylenetetrahydrofolate + Ammonia (R04125, EC 2.1.2.10). Catalysed by glycine cleavage system T protein (aminomethyltransferase): gcvT (MUG87_07695).
3. Dihydrolipoylprotein <=> Lipoylprotein. Dihydrolipoylprotein + NAD+ <=> Lipoylprotein + NADH + H+ (R03815, EC 1.8.1.4). Catalysed by dihydrolipoyl dehydrogenase: lpdA.
4. From the substrate of step 2: Glycine + Tetrahydrofolate <=> Ammonia + 5,10-Methylenetetrahydrofolate. Glycine + Tetrahydrofolate + NAD+ <=> 5,10-Methylenetetrahydrofolate + Ammonia + CO2 + NADH + H+ (R01221, EC 1.4.1.27). Catalysed by glycine cleavage system P protein (glycine dehydrogenase) subunit 1: gcvPA; glycine cleavage system P protein (glycine dehydrogenase) subunit 2: gcvPB; dihydrolipoyl dehydrogenase: lpdA; glycine cleavage system T protein (aminomethyltransferase): gcvT; glycine cleavage system H protein: gcvH (MUG87_10495).

Reaction sequence 37
1. 3-Methyl-2-oxobutanoic acid + Acetyl-CoA <=> alpha-Isopropylmalate. alpha-Isopropylmalate + CoA <=> Acetyl-CoA + 3-Methyl-2-oxobutanoic acid + H2O (R01213, EC 2.3.3.13). Catalysed by 2-isopropylmalate synthase: MUG87_03795.
2. alpha-Isopropylmalate => (2R,3S)-3-Isopropylmalate. alpha-Isopropylmalate <=> 2-Isopropylmaleate + H2O (R03968, EC 4.2.1.33). Catalysed by 3-isopropylmalate/(R)-2-methylmalate dehydratase large subunit: leuC (MUG87_03785); 3-isopropylmalate/(R)-2-methylmalate dehydratase small subunit: leuD (MUG87_03780). Then: (2R,3S)-3-Isopropylmalate <=> 2-Isopropylmaleate + H2O (R04001, EC 4.2.1.33). Catalysed by 3-isopropylmalate/(R)-2-methylmalate dehydratase large subunit: leuC; 3-isopropylmalate/(R)-2-methylmalate dehydratase small subunit: leuD.
3. (2R,3S)-3-Isopropylmalate <=> 4-Methyl-2-oxopentanoate. (2R,3S)-3-Isopropylmalate + NAD+ <=> (2S)-2-Isopropyl-3-oxosuccinate + NADH + H+ (R04426, EC 1.1.1.85). Catalysed by 3-isopropylmalate dehydrogenase: leuB (MUG87_03790). Then: 4-Methyl-2-oxopentanoate + CO2 <=> (2S)-2-Isopropyl-3-oxosuccinate (R01652). Non-enzymatic.

Reaction sequence 38 (genes listed for only part of it)
1. Acetyl-CoA <=> Malonyl-CoA. ATP + Acetyl-CoA + HCO3- <=> ADP + Orthophosphate + Malonyl-CoA (R00742, EC 6.4.1.2). Catalysed by acetyl-CoA carboxylase, biotin carboxylase subunit: MUG87_02120, accC (MUG87_07535); acetyl-CoA carboxylase carboxyl transferase subunit alpha: accA (MUG87_09415); acetyl-CoA carboxylase carboxyl transferase subunit beta: accD (MUG87_09420); acetyl-CoA carboxylase biotin carboxyl carrier protein: MUG87_02125, accB (MUG87_07540).
2. Malonyl-CoA <=> Malonyl-[acyl-carrier protein]. Malonyl-CoA + Acyl-carrier protein <=> CoA + Malonyl-[acyl-carrier protein] (R01626, EC 2.3.1.39). Catalysed by [acyl-carrier-protein] S-malonyltransferase: fabD (MUG87_06010).
3. From the substrate of step 1: Acetyl-CoA <=> Acetyl-[acyl-carrier protein]. Reaction R01624. No gene is listed for this step.
4. Acetyl-[acyl-carrier protein] + Malonyl-[acyl-carrier protein] <=> Acetoacetyl-[acp]. Reaction R04355 (fabF), as in step 1 of reaction sequence 1.
Alternative to steps 3-4: Acetyl-CoA + Malonyl-[acyl-carrier protein] <=> Acetoacetyl-[acp]. Acetyl-CoA + Malonyl-[acyl-carrier protein] <=> Acetoacetyl-[acp] + CoA + CO2 (R10707, EC 2.3.1.180). Catalysed by 3-oxoacyl-[acyl-carrier-protein] synthase III: MUG87_17105.

Reaction sequence 39
1. D-Glucose 1-phosphate <=> dTDP-glucose. dTTP + D-Glucose 1-phosphate <=> Diphosphate + dTDP-glucose (R02328, EC 2.7.7.24). Catalysed by glucose-1-phosphate thymidylyltransferase: rfbA (MUG87_12190).
2. dTDP-glucose <=> dTDP-4-oxo-6-deoxy-D-glucose. dTDP-glucose <=> dTDP-4-oxo-6-deoxy-D-glucose + H2O (R06513, EC 4.2.1.46). Catalysed by dTDP-glucose 4,6-dehydratase: rfbB (MUG87_12180).
3. dTDP-4-oxo-6-deoxy-D-glucose <=> dTDP-4-dehydro-beta-L-rhamnose (R06514, EC 5.1.3.13). Catalysed by dTDP-4-dehydrorhamnose 3,5-epimerase: rfbC (MUG87_12185).
4. dTDP-4-dehydro-beta-L-rhamnose <=> dTDP-L-rhamnose. dTDP-L-rhamnose + NADP+ <=> dTDP-4-dehydro-beta-L-rhamnose + NADPH + H+ (R02777, EC 1.1.1.133). Catalysed by dTDP-4-dehydrorhamnose reductase: rfbD (MUG87_12175), MUG87_17305.

Reaction sequence 40 (genes listed for only part of it)
1. D-Glucose 1-phosphate <=> UDP-glucose. UTP + D-Glucose 1-phosphate <=> Diphosphate + UDP-glucose (R00289, EC 2.7.7.9). Catalysed by UTP--glucose-1-phosphate uridylyltransferase: galU (MUG87_10295), galU (MUG87_11305), galU (MUG87_19035).
2. UDP-glucose <=> Amylose. Reaction R00292. No gene is listed for this step.
3. From the substrate of step 1: D-Glucose 1-phosphate <=> ADP-glucose. ATP + D-Glucose 1-phosphate <=> Diphosphate + ADP-glucose (R00948, EC 2.7.7.27). Catalysed by glucose-1-phosphate adenylyltransferase: MUG87_10025, MUG87_10030.
4. ADP-glucose <=> Amylose. ADP-glucose + Amylose <=> ADP + Amylose (R02421, EC 2.4.1.21). Catalysed by starch synthase: glgA (MUG87_10020).
5. Amylose <=> Starch (R02110, EC 2.4.1.18). Catalysed by 1,4-alpha-glucan branching enzyme: glgB (MUG87_10035).

Reaction sequence 41
1. L-Ornithine <=> L-Glutamate 5-semialdehyde. L-Ornithine + 2-Oxoglutarate <=> L-Glutamate 5-semialdehyde + L-Glutamate (R00667, EC 2.6.1.13). Catalysed by ornithine--oxo-acid transaminase: MUG87_11560.
2. L-Glutamate 5-semialdehyde <=> (S)-1-Pyrroline-5-carboxylate. L-Glutamate 5-semialdehyde <=> (S)-1-Pyrroline-5-carboxylate + H2O (R03314). Non-enzymatic.
3. (S)-1-Pyrroline-5-carboxylate <=> L-Proline. L-Proline + NAD+ <=> (S)-1-Pyrroline-5-carboxylate + NADH + H+ (R01248, EC 1.5.1.2). Catalysed by pyrroline-5-carboxylate reductase: proI (MUG87_07300). Alternatively: L-Proline + NADP+ <=> (S)-1-Pyrroline-5-carboxylate + NADPH + H+ (R01251, EC 1.5.1.2). Catalysed by pyrroline-5-carboxylate reductase: proI.
4. L-Proline <=> (S)-1-Pyrroline-5-carboxylate. L-Proline + Quinone <=> (S)-1-Pyrroline-5-carboxylate + Hydroquinone (R01253, EC 1.5.5.2). Catalysed by proline dehydrogenase: MUG87_10570.

Reaction sequence 42
1. 5-(2-Hydroxyethyl)-4-methylthiazole <=> 4-Methyl-5-(2-phosphooxyethyl)thiazole. ATP + 5-(2-Hydroxyethyl)-4-methylthiazole <=> ADP + 4-Methyl-5-(2-phosphooxyethyl)thiazole (R04448, EC 2.7.1.50). Catalysed by hydroxyethylthiazole kinase: thiM (MUG87_14335).
2. New starting compound: 4-Amino-5-hydroxymethyl-2-methylpyrimidine <=> 4-Amino-2-methyl-5-(phosphooxymethyl)pyrimidine. ATP + 4-Amino-5-hydroxymethyl-2-methylpyrimidine <=> ADP + 4-Amino-2-methyl-5-(phosphooxymethyl)pyrimidine (R03471, EC 2.7.1.49). Catalysed by hydroxymethylpyrimidine/phosphomethylpyrimidine kinase: thiD (MUG87_14340).
3. 4-Amino-2-methyl-5-(phosphooxymethyl)pyrimidine <=> 4-Amino-5-hydroxymethyl-2-methylpyrimidine diphosphate. ATP + 4-Amino-2-methyl-5-(phosphooxymethyl)pyrimidine <=> ADP + 4-Amino-5-hydroxymethyl-2-methylpyrimidine diphosphate (R04509, EC 2.7.4.7). Catalysed by hydroxymethylpyrimidine/phosphomethylpyrimidine kinase: thiD.
4. 4-Amino-5-hydroxymethyl-2-methylpyrimidine diphosphate + 4-Methyl-5-(2-phosphooxyethyl)thiazole <=> Thiamin monophosphate. 4-Amino-5-hydroxymethyl-2-methylpyrimidine diphosphate + 4-Methyl-5-(2-phosphooxyethyl)thiazole <=> Diphosphate + Thiamin monophosphate (R03223, EC 2.5.1.3). Catalysed by thiamine-phosphate pyrophosphorylase: thiE (MUG87_14345).

Reaction sequence 43
1. 3-Phospho-D-glycerate <=> 3-Phosphonooxypyruvate. 3-Phospho-D-glycerate + NAD+ <=> 3-Phosphonooxypyruvate + NADH + H+ (R01513, EC 1.1.1.95). Catalysed by D-3-phosphoglycerate dehydrogenase / 2-oxoglutarate reductase: MUG87_02635.
2. 3-Phosphonooxypyruvate <=> O-Phospho-L-serine. O-Phospho-L-serine + 2-Oxoglutarate <=> 3-Phosphonooxypyruvate + L-Glutamate (R04173, EC 2.6.1.52). Catalysed by phosphoserine aminotransferase: serC (MUG87_02640).
3. O-Phospho-L-serine <=> L-Serine. O-Phospho-L-serine + H2O <=> L-Serine + Orthophosphate (R00582, EC 3.1.3.3). Catalysed by phosphoserine phosphatase: MUG87_03260.

Reaction sequence 44
1. Dimethylallyl diphosphate + Isopentenyl diphosphate <=> Geranyl diphosphate. Dimethylallyl diphosphate + Isopentenyl diphosphate <=> Diphosphate + Geranyl diphosphate (R01658, EC 2.5.1.1). Catalysed by geranylgeranyl diphosphate synthase, type II: MUG87_07500.
2. Geranyl diphosphate + Isopentenyl diphosphate <=> trans,trans-Farnesyl diphosphate. Geranyl diphosphate + Isopentenyl diphosphate <=> Diphosphate + trans,trans-Farnesyl diphosphate (R02003, EC 2.5.1.10). Catalysed by geranylgeranyl diphosphate synthase, type II: MUG87_07500.
3. trans,trans-Farnesyl diphosphate + Isopentenyl diphosphate <=> Geranylgeranyl diphosphate. trans,trans-Farnesyl diphosphate + Isopentenyl diphosphate <=> Diphosphate + Geranylgeranyl diphosphate (R02061, EC 2.5.1.29). Catalysed by geranylgeranyl diphosphate synthase, type II: MUG87_07500.

Reaction sequence 45
1. Pyruvate + Thiamin diphosphate => 2-(alpha-Hydroxyethyl)thiamine diphosphate. Pyruvate + Thiamin diphosphate <=> 2-(alpha-Hydroxyethyl)thiamine diphosphate + CO2 (R00014, EC 1.2.4.1, 2.2.1.6). Catalysed by pyruvate dehydrogenase E1 component subunit alpha: pdhA (MUG87_06630); pyruvate dehydrogenase E1 component subunit beta: MUG87_06625; acetolactate synthase I/II/III large subunit: ilvB; acetolactate synthase I/III small subunit: ilvN.
2. 2-(alpha-Hydroxyethyl)thiamine diphosphate + Enzyme N6-(lipoyl)lysine <=> [Dihydrolipoyllysine-residue acetyltransferase] S-acetyldihydrolipoyllysine + Thiamin diphosphate (R03270, EC 1.2.4.1). Catalysed by pyruvate dehydrogenase E1 component subunit alpha: pdhA; pyruvate dehydrogenase E1 component subunit beta: MUG87_06625.
3. [Dihydrolipoyllysine-residue acetyltransferase] S-acetyldihydrolipoyllysine => Acetyl-CoA + Enzyme N6-(dihydrolipoyl)lysine. Acetyl-CoA + Enzyme N6-(dihydrolipoyl)lysine <=> CoA + [Dihydrolipoyllysine-residue acetyltransferase] S-acetyldihydrolipoyllysine (R02569, EC 2.3.1.12). Catalysed by pyruvate dehydrogenase E2 component (dihydrolipoyllysine-residue acetyltransferase): MUG87_06620.
Alternative to steps 1-3: Pyruvate <=> Acetyl-CoA. Pyruvate + CoA + NAD+ <=> Acetyl-CoA + CO2 + NADH + H+ (R00209, EC 1.2.1.104). Catalysed by pyruvate dehydrogenase E1 component subunit alpha: pdhA; pyruvate dehydrogenase E1 component subunit beta: MUG87_06625; dihydrolipoyl dehydrogenase: lpdA; pyruvate dehydrogenase E2 component (dihydrolipoyllysine-residue acetyltransferase): MUG87_06620. Alternatively: 2 Reduced ferredoxin + Acetyl-CoA + CO2 + 2 H+ <=> 2 Oxidized ferredoxin + Pyruvate + CoA (R01196, EC 1.2.7.11). Catalysed by 2-oxoglutarate/2-oxoacid ferredoxin oxidoreductase subunit alpha: MUG87_05615; 2-oxoglutarate/2-oxoacid ferredoxin oxidoreductase subunit beta: MUG87_05610.
4. Enzyme N6-(dihydrolipoyl)lysine <=> Enzyme N6-(lipoyl)lysine. Reaction R07618 (lpdA), as in step 6 of reaction sequence 2.

Reaction sequence 46
1. Phosphatidate <=> CDP-diacylglycerol. CTP + Phosphatidate <=> Diphosphate + CDP-diacylglycerol (R01799, EC 2.7.7.41). Catalysed by phosphatidate cytidylyltransferase: MUG87_05850.
2. CDP-diacylglycerol <=> Phosphatidylserine. CDP-diacylglycerol + L-Serine <=> CMP + Phosphatidylserine (R01800, EC 2.7.8.8). Catalysed by CDP-diacylglycerol---serine O-phosphatidyltransferase: pssA (MUG87_03715).
3. Phosphatidylserine <=> Phosphatidylethanolamine. Phosphatidylserine <=> Phosphatidylethanolamine + CO2 (R02055, EC 4.1.1.65). Catalysed by phosphatidylserine decarboxylase: MUG87_08240.

Reaction sequence 47
1. Carbamoyl phosphate + L-Ornithine <=> L-Citrulline. Carbamoyl phosphate + L-Ornithine <=> Orthophosphate + L-Citrulline (R01398, EC 2.1.3.3). Catalysed by ornithine carbamoyltransferase: argF (MUG87_07260).
2. L-Citrulline + L-Aspartate <=> N-(L-Arginino)succinate. ATP + L-Citrulline + L-Aspartate <=> AMP + Diphosphate + N-(L-Arginino)succinate (R01954, EC 6.3.4.5). Catalysed by argininosuccinate synthase: MUG87_09500.
3. N-(L-Arginino)succinate <=> L-Arginine + Fumarate. N-(L-Arginino)succinate <=> Fumarate + L-Arginine (R01086, EC 4.3.2.1). Catalysed by argininosuccinate lyase: argH (MUG87_03395), argH (MUG87_09495).

Reaction sequence 48
1. Octanoyl-[acp] <=> [Glycine cleavage system H]-N6-octanoyl-L-lysine. Octanoyl-[acp] + Glycine cleavage system H <=> [Glycine cleavage system H]-N6-octanoyl-L-lysine + Acyl-carrier protein (R12428, EC 2.3.1.181). Catalysed by lipoyl(octanoyl) transferase: MUG87_07650.
2. [Glycine cleavage system H]-N6-octanoyl-L-lysine <=> Dihydrolipoylprotein. [Glycine cleavage system H]-N6-octanoyl-L-lysine + [Fe-S] cluster scaffold protein carrying a [4Fe-4S]2+ cluster + 2 S-Adenosyl-L-methionine + 2 Reduced [2Fe-2S] ferredoxin + 8 H+ <=> Dihydrolipoylprotein + [Fe-S] cluster scaffold protein + 2 Hydrogen sulfide + 4 Fe2+ + 2 L-Methionine + 2 5'-Deoxyadenosine + 2 Oxidized [2Fe-2S] ferredoxin (R12424, EC 2.8.1.8). Catalysed by lipoyl synthase: lipA (MUG87_10415).
3. Dihydrolipoylprotein <=> Enzyme N6-(dihydrolipoyl)lysine. Dihydrolipoylprotein + Lipoyl-carrier protein E2 <=> Glycine cleavage system H + Enzyme N6-(dihydrolipoyl)lysine (R12432, EC 2.3.1.204). Catalysed by lipoyl-[GcvH]:protein N-lipoyltransferase: MUG87_12015.

Reaction sequence 49
1. D-Fructose 6-phosphate <=> D-Mannose 6-phosphate. D-Mannose 6-phosphate <=> D-Fructose 6-phosphate (R00772, EC 5.3.1.8). Catalysed by mannose-6-phosphate isomerase: manA (MUG87_02830), manA (MUG87_17685).
2. D-Mannose 6-phosphate <=> D-Mannose 1-phosphate (R01818, EC 5.4.2.8). Catalysed by mannose-1-phosphate guanylyltransferase / phosphomannomutase: MUG87_07905.
3. D-Mannose 1-phosphate <=> GDP-mannose. GTP + D-Mannose 1-phosphate <=> Diphosphate + GDP-mannose (R00885, EC 2.7.7.13). Catalysed by mannose-1-phosphate guanylyltransferase / phosphomannomutase: MUG87_07905.

Reaction sequence 50
1. L-Serine <=> O-Acetyl-L-serine. L-Serine + Acetyl-CoA <=> O-Acetyl-L-serine + CoA (R00586, EC 2.3.1.30). Catalysed by serine O-acetyltransferase: cysE (MUG87_13120), MUG87_14065.
2. O-Acetyl-L-serine + Hydrogen sulfide <=> L-Cysteine. O-Acetyl-L-serine + Hydrogen sulfide <=> L-Cysteine + Acetate (R00897, EC 2.5.1.47). Catalysed by cysteine synthase: cysK (MUG87_12945), cysK (MUG87_17520).

Reaction sequence 51
1. Acetyl-CoA <=> Acetyl phosphate. Acetyl-CoA + Orthophosphate <=> CoA + Acetyl phosphate (R00230, EC 2.3.1.8). Catalysed by phosphate acetyltransferase: pta (MUG87_12020).
2. Acetyl phosphate <=> Acetate. ATP + Acetate <=> ADP + Acetyl phosphate (R00315, EC 2.7.2.1). Catalysed by acetate kinase: MUG87_09515.

Reaction sequence 52
1. UDP-glucose <=> UDP-glucuronate. UDP-glucose + H2O + 2 NAD+ <=> UDP-glucuronate + 2 NADH + 2 H+ (R00286, EC 1.1.1.22). Catalysed by UDPglucose 6-dehydrogenase: MUG87_10980.
2. UDP-glucuronate <=> UDP-D-galacturonate (R01385, EC 5.1.3.6). Catalysed by UDP-glucuronate 4-epimerase: MUG87_09180.

Reaction sequence 53
1. UDP-N-acetyl-alpha-D-glucosamine <=> UDP-2-acetamido-4-dehydro-2,6-dideoxyglucose. UDP-N-acetyl-alpha-D-glucosamine <=> UDP-2-acetamido-4-dehydro-2,6-dideoxyglucose + H2O (R10266, EC 4.2.1.135). Catalysed by UDP-N-acetylglucosamine 4,6-dehydratase: MUG87_00640.
2. UDP-2-acetamido-4-dehydro-2,6-dideoxyglucose <=> UDP-2-acetamido-2,6-dideoxy-alpha-D-glucose. UDP-2-acetamido-4-dehydro-2,6-dideoxyglucose + NADPH + H+ <=> UDP-2-acetamido-2,6-dideoxy-alpha-D-glucose + NADP+ (R12556, EC 1.1.1.-). Catalysed by UDP-4-keto-6-deoxy-GlcNAc-4-reductase: MUG87_17300.

Reaction sequence 54
1. UDP-N-acetyl-alpha-D-glucosamine <=> UDP-N-acetyl-D-mannosamine (R00420, EC 5.1.3.14). Catalysed by UDP-N-acetylglucosamine 2-epimerase (non-hydrolysing): wecB (MUG87_11325), wecB (MUG87_17315).
2. UDP-N-acetyl-D-mannosamine <=> UDP-N-acetyl-D-mannosaminouronate. UDP-N-acetyl-D-mannosamine + 2 NAD+ + H2O <=> UDP-N-acetyl-D-mannosaminouronate + 2 NADH + 2 H+ (R03317, EC 1.1.1.336). Catalysed by UDP-N-acetyl-D-mannosaminuronic acid dehydrogenase: MUG87_11350.

Reaction sequence 55 (genes listed for only part of it)
1. Palmitoyl-CoA <=> trans-Hexadec-2-enoyl-CoA. Reaction R01279. No gene is listed for this step.
2. trans-Hexadec-2-enoyl-CoA <=> (S)-3-Hydroxyhexadecanoyl-CoA. (S)-3-Hydroxyhexadecanoyl-CoA <=> trans-Hexadec-2-enoyl-CoA + H2O (R04738, EC 4.2.1.17). Catalysed by enoyl-CoA hydratase: MUG87_09205.
3. (S)-3-Hydroxyhexadecanoyl-CoA <=> 3-Oxopalmitoyl-CoA. (S)-3-Hydroxyhexadecanoyl-CoA + NAD+ <=> 3-Oxopalmitoyl-CoA + NADH + H+ (R04737, EC 1.1.1.35). Catalysed by 3-hydroxyacyl-CoA dehydrogenase: MUG87_10550.
4. 3-Oxopalmitoyl-CoA <=> Tetradecanoyl-CoA + Acetyl-CoA. Tetradecanoyl-CoA + Acetyl-CoA <=> CoA + 3-Oxopalmitoyl-CoA (R03991, EC 2.3.1.16). Catalysed by acetyl-CoA acyltransferase: MUG87_05355, MUG87_10545.
5. Tetradecanoyl-CoA <=> trans-Tetradec-2-enoyl-CoA. Reaction R03990. No gene is listed for this step.
6. trans-Tetradec-2-enoyl-CoA <=> (S)-3-Hydroxytetradecanoyl-CoA. (S)-3-Hydroxytetradecanoyl-CoA <=> trans-Tetradec-2-enoyl-CoA + H2O (R04740, EC 4.2.1.17). Catalysed by enoyl-CoA hydratase: MUG87_09205.
7. (S)-3-Hydroxytetradecanoyl-CoA <=> 3-Oxotetradecanoyl-CoA. (S)-3-Hydroxytetradecanoyl-CoA + NAD+ <=> 3-Oxotetradecanoyl-CoA + NADH (R04739, EC 1.1.1.35). Catalysed by 3-hydroxyacyl-CoA dehydrogenase: MUG87_10550.
8. 3-Oxotetradecanoyl-CoA <=> Lauroyl-CoA + Acetyl-CoA. Lauroyl-CoA + Acetyl-CoA <=> CoA + 3-Oxotetradecanoyl-CoA (R03858, EC 2.3.1.16). Catalysed by acetyl-CoA acyltransferase: MUG87_05355, MUG87_10545.
9. Lauroyl-CoA <=> 2-trans-Dodecenoyl-CoA. Reaction R03857. No gene is listed for this step.
10. 2-trans-Dodecenoyl-CoA <=> (S)-3-Hydroxydodecanoyl-CoA. (S)-3-Hydroxydodecanoyl-CoA <=> 2-trans-Dodecenoyl-CoA + H2O (R04170, EC 4.2.1.17). Catalysed by enoyl-CoA hydratase: MUG87_09205.
11. (S)-3-Hydroxydodecanoyl-CoA <=> 3-Oxododecanoyl-CoA. (S)-3-Hydroxydodecanoyl-CoA + NAD+ <=> 3-Oxododecanoyl-CoA + NADH + H+ (R04741, EC 1.1.1.35). Catalysed by 3-hydroxyacyl-CoA dehydrogenase: MUG87_10550.

The pathway described above: Metabolic pathways - Ectobacillus sp. JY-23
KEGG pathway ecto01100
